Path2Models BMID000000142233: Reactions with no subsystem (part 5 of 7)
Organism: Escherichia coli O150:H5 (strain SE15)
929 reactions and 631 genes.

- a cis,cis-delta3,21-C40:2-[acp] + a malonyl-[acp] <=> a cis,cis-delta5,23-3-oxo-C42:2-[acp] + CO(2) + holo-[acyl-carrier protein] in the intracellular. MNXR64081_i (EC 2.3.1.179), encoded by MetaCyc_GIA0_2239_MONOMER.
- a cis,cis-delta11,23-3-oxo-C42:2-[acp] + CO(2) + holo-[acyl-carrier protein] <=> a cis,cis-delta9,21-C40:2-[acp] + a malonyl-[acp] in the intracellular. MNXR64070_i (EC 2.3.1.179), encoded by MetaCyc_GIA0_2239_MONOMER.
- a cis,cis-delta13,31-C50:2-[acp] + a malonyl-[acp] <=> a cis,cis-delta15,33-3-oxo-C52:2-[acp] + CO(2) + holo-[acyl-carrier protein] in the intracellular. MNXR64016_i (EC 2.3.1.179), encoded by MetaCyc_GIA0_2239_MONOMER.
- a cis,cis-delta7,25-C44:2-[acp] + a malonyl-[acp] <=> a cis,cis-delta9,27-3-oxo-C46:2-[acp] + CO(2) + holo-[acyl-carrier protein] in the intracellular. MNXR64069_i (EC 2.3.1.179), encoded by MetaCyc_GIA0_2239_MONOMER.
- a 3-oxo-cis-vaccenoyl-[acp] + CO(2) + holo-[acyl-carrier protein] <=> a palmitoleoyl-[acp] + a malonyl-[acp] in the intracellular. MNXR36778_i (EC 2.3.1.179), encoded by MetaCyc_GIA0_2239_MONOMER.
- a cis,cis-delta11,29-3-oxo-C48:2-[acp] + CO(2) + holo-[acyl-carrier protein] <=> a cis,cis-delta9,27-C46:2-[acp] + a malonyl-[acp] in the intracellular. MNXR64082_i (EC 2.3.1.179), encoded by MetaCyc_GIA0_2239_MONOMER.
- a malonyl-[acp] + a cis,cis-delta19-37-C56:2-[acp] <=> a cis,cis-delta21,39-3-oxo-C58:2-[acp] + CO(2) + holo-[acyl-carrier protein] in the intracellular. MNXR64071_i (EC 2.3.1.179), encoded by MetaCyc_GIA0_2239_MONOMER.
- a cis,cis-delta5,17-C36:2-[acp] + a malonyl-[acp] <=> a cis,cis-delta7,19-3-oxo-C38:2-[acp] + CO(2) + holo-[acyl-carrier protein] in the intracellular. MNXR64088_i (EC 2.3.1.179), encoded by MetaCyc_GIA0_2239_MONOMER.
- a cis,cis-delta5,23-C42:2-[acp] + a malonyl-[acp] <=> a cis,cis-delta7,25-3-oxo-C44:2-[acp] + CO(2) + holo-[acyl-carrier protein] in the intracellular. MNXR64048_i (EC 2.3.1.179), encoded by MetaCyc_GIA0_2239_MONOMER.
- a cis,cis-delta15,27-C46:2-[acp] + a malonyl-[acp] <=> a cis,cis-delta17,29-3-oxo-C48:2-[acp] + CO(2) + holo-[acyl-carrier protein] in the intracellular. MNXR64076_i (EC 2.3.1.179), encoded by MetaCyc_GIA0_2239_MONOMER.
- a cis,cis-delta11,29-C48:2-[acp] + a malonyl-[acp] <=> a cis,cis-delta13,31-3-oxo-C50:2-[acp] + CO(2) + holo-[acyl-carrier protein] in the intracellular. MNXR64010_i (EC 2.3.1.179), encoded by MetaCyc_GIA0_2239_MONOMER.
- a cis,cis-delta7,19-C38:2-[acp] + a malonyl-[acp] <=> a cis,cis-delta9,21-3-oxo-C40:2-[acp] + CO(2) + holo-[acyl-carrier protein] in the intracellular. MNXR64023_i (EC 2.3.1.179), encoded by MetaCyc_GIA0_2239_MONOMER.
- a cis,cis-delta17,35-C54:2-[acp] + a malonyl-[acp] <=> a cis,cis-delta19,37-3-oxo-C56:2-[acp] + CO(2) + holo-[acyl-carrier protein] in the intracellular. MNXR64055_i (EC 2.3.1.179), encoded by MetaCyc_GIA0_2239_MONOMER.
- CO(2) + 2 reduced ferredoxin + succinyl-CoA <=> CoA + 2 oxidized ferredoxin + 2-oxoglutarate in the intracellular. MNXR61480_i (EC 1.2.7.3), no gene assigned.
- a 3-oxo-glutaryl-[acp] methyl ester + CoA + CO(2) <=> a malonyl-[acp] + malonyl-CoA methyl ester in the intracellular. MNXR62388_i (EC 2.3.1.180), no gene assigned.
- CoA + CO(2) + a 3-oxo-behenoyl-[acp] <=> icosanoyl-CoA(4-) + a malonyl-[acp] in the intracellular. MNXR24531_i (EC 2.3.1.41), encoded by MetaCyc_GIA0_1016_MONOMER or MetaCyc_GIA0_1232_MONOMER.
- 2-Hydroxymuconate semialdehyde + CO(2) <=> H(+) + H(+) + 2-hydroxy-5-carboxymuconate-6-semialdehyde in the intracellular. MNXR62231_i, no gene assigned.
- H(+) + 2-hydroxy-5-carboxymuconate-6-semialdehyde <=> 3,4-dihydroxybenzoate + dioxygen in the intracellular. MNXR21085_i, no gene assigned.
- 2 H(+) + 2 superoxide <=> hydrogen peroxide + dioxygen in the intracellular. superoxide:superoxide oxidoreductase (EC 1.15.1.1), encoded by MetaCyc_GIA0_1537_MONOMER or MetaCyc_GIA0_1546_MONOMER or MetaCyc_GIA0_3854_MONOMER.
- 4 H(+) + 2 H2O + 2 L-glutamine residue <=> 4 H(+) + 2 an ubiquinol + dioxygen in the intracellular. MNXR63906_i (EC 1.10.3.-), encoded by MetaCyc_GIA0_682_MONOMER or MetaCyc_GIA0_683_MONOMER or MetaCyc_GIA0_917_MONOMER or MetaCyc_GIA0_918_MONOMER.
- H(+) + an ubiquinol + (S)-1-pyrroline-5-carboxylate <=> L-proline + L-glutamine residue in the intracellular. MNXR63984_i, encoded by MetaCyc_GIA0_945_MONOMER.
- 5 H(+) + 2 H2O + 2 L-glutamine residue <=> 5 H(+) + 2 an ubiquinol + dioxygen in the intracellular. MNXR62587_i (EC 1.10.3.10, 1.10.3.11), encoded by MetaCyc_GIA0_682_MONOMER or MetaCyc_GIA0_683_MONOMER or MetaCyc_GIA0_917_MONOMER or MetaCyc_GIA0_918_MONOMER.
- (S)-dihydroorotate + L-glutamine residue <=> an ubiquinol + orotate in the intracellular. MNXR63948_i (EC 1.3.5.2, 1.3.99.11), encoded by MetaCyc_GIA0_883_MONOMER.
- L-glutamine residue + sn-glycerol 3-phosphate(2-) <=> an ubiquinol + glycerone phosphate in the intracellular. MNXR63900_i (EC 1.1.5.3), encoded by MetaCyc_GIA0_2160_MONOMER or MetaCyc_GIA0_2161_MONOMER or MetaCyc_GIA0_2162_MONOMER or MetaCyc_GIA0_3315_MONOMER or MetaCyc_GIA0_3515_MONOMER.
- H2O + pyruvate + L-glutamine residue <=> CO(2) + an ubiquinol + acetate in the intracellular. MNXR62394_i (EC 1.2.5.1), encoded by MetaCyc_GIA0_127_MONOMER or MetaCyc_GIA0_128_MONOMER or MetaCyc_GIA0_819_MONOMER.
- 6 H2O + a [citrate-lyase] (acetyl form) <=> 6 acetate + a [citrate-lyase] (thiol form) in the intracellular. MNXR20227_i (EC 3.1.2.16), no gene assigned.
- S-acetylphosphopantotheine(2-) + a [citrate-lyase] (thiol form) <=> D-pantetheine 4'-phosphate + a [citrate-lyase] (acetyl form) in the intracellular. MNXR19391_i (EC 2.3.1.49), no gene assigned.
- 2 H(+) + acetate + L-selenocysteine zwitterion <=> H(+) + O-acetyl-L-serine zwitterion + hydrogen selenide in the intracellular. O3-Acetyl-L-serine acetate-lyase (adding hydrogen sulfide) (EC 2.5.1.47), encoded by MetaCyc_GIA0_2324_MONOMER or MetaCyc_GIA0_2330_MONOMER or MetaCyc_GIA0_3498_MONOMER.
- H(+) + 1,4-dihydroxy-2-naphthoate + all-trans-Octaprenyl diphosphate <=> diphosphate(3-) + CO(2) + 2-demethylmenaquinol-8 in the intracellular. MNXR55224_i (EC 2.5.1.74), encoded by MetaCyc_GIA0_3875_MONOMER.
- H(+) + S-adenosyl-L-homocysteine + menaquinol-8 <=> S-adenosyl-L-methionine + 2-demethylmenaquinol-8 in the intracellular. MNXR710_i (EC 2.1.1.163), encoded by MetaCyc_GIA0_661_MONOMER or MetaCyc_GIA0_3773_MONOMER.
- H(+) + S-adenosyl-L-homocysteine + a tRNA containing 5-methyluridine54 <=> S-adenosyl-L-methionine + a tRNA uridine54 in the intracellular. MNXR64212_i (EC 2.1.1.35), encoded by MetaCyc_GIA0_3913_MONOMER.
- S-adenosyl-L-methionine + peptidyl-glutamate <=> a protein-L-glutamate--O5-methyl-ester + S-adenosyl-L-homocysteine in the intracellular. MNXR61903_i (EC 2.1.1.80), encoded by MetaCyc_GIA0_1773_MONOMER.
- H(+) + N1-methylguanine745 in 23S rRNA + S-adenosyl-L-homocysteine <=> guanine745 in 23S rRNA + S-adenosyl-L-methionine in the intracellular. MNXR57397_i (EC 2.1.1.187), encoded by MetaCyc_GIA0_1708_MONOMER.
- H(+) + S-adenosyl-L-homocysteine + tRNA containing 5-methylaminomethyl-2-thiouridylate <=> S-adenosyl-L-methionine + a tRNA containing 5-aminomethyl-2-thiouridine in the intracellular. S-adenosyl-L-methionine:tRNA 5-methylaminomethyl-2-thiouridine methyltransferase (EC 2.1.1.61), encoded by MetaCyc_GIA0_1059_MONOMER.
- S-adenosyl-L-homocysteine + a menaquinone <=> a demethylmenaquinone + S-adenosyl-L-methionine in the intracellular. MNXR52141_i (EC 2.1.1.-, 2.1.1.163), encoded by MetaCyc_GIA0_661_MONOMER or MetaCyc_GIA0_3773_MONOMER.
- H(+) + 2 S-adenosyl-L-homocysteine + precorrin-2(7-) <=> 2 S-adenosyl-L-methionine + uroporphyrinogen III(8-) in the intracellular. MNXR5286_i (EC 2.1.1.107), encoded by MetaCyc_GIA0_3722_MONOMER.
- H(+) + S-adenosyl-L-homocysteine + a phospholipid cyclopropane fatty acid <=> a phospholipid olefinic fatty acid + S-adenosyl-L-methionine in the intracellular. S-Adenosyl-L-methionine:unsaturated-phospholipid methyltransferase (cyclizing) (EC 2.1.1.79), encoded by MetaCyc_GIA0_1551_MONOMER.
- trans-aconitate(3-) + S-adenosyl-L-methionine <=> S-adenosyl-L-homocysteine + (2E)-3-(methoxycarbonyl)pent-2-enedioate(2-) in the intracellular. S-adenosyl-L-methionine:(E)-prop-1-ene-1,2,3-tricarboxylate 2'-O-methyltransferase (EC 2.1.1.144), encoded by MetaCyc_GIA0_1445_MONOMER.
- H(+) + 5-methoxy-2-methyl-3-octaprenylhydroquinone + S-adenosyl-L-homocysteine <=> S-adenosyl-L-methionine + 6-methoxy-2-octaprenylhydroquinone in the intracellular. MNXR36762_i (EC 2.1.1.201), no gene assigned.
- H(+) + S-adenosyl-L-homocysteine + ubiquinol-8 <=> S-adenosyl-L-methionine + 3-demethylubiquinol-8 in the intracellular. MNXR1632_i (EC 2.1.1.64), no gene assigned.
- H2O + 3-demethylubiquinol-8 + an oxidized electron acceptor <=> 5-methoxy-2-methyl-3-octaprenylhydroquinone + AH2 + dioxygen in the intracellular. MNXR62055_i (EC 1.14.-.-), no gene assigned.
- H(+) + 2-acetyllactate + an oxidized electron acceptor <=> CO(2) + butane-2,3-dione + AH2 in the intracellular. MNXR63289_i, no gene assigned.
- H(+) + a 2(R)-hydroperoxy fatty acid <=> CO(2) + H2O + fatty aldehyde in the intracellular. MNXR63219_i, no gene assigned.
- 2 H(+) + dioxygen + L-tryptophan zwitterion <=> N-formylkynurenine in the intracellular. MNXR37809_i (EC 1.13.11.11, 1.13.11.52), encoded by MetaCyc_GIA0_3624_MONOMER.
- 2 Fe(2+) + 2 dioxygen <=> 2 Fe(3+) + 2 superoxide in the intracellular. MNXR22215_i, no gene assigned.
- H(+) + Fe(2+) + hydrogen peroxide <=> Fe(3+) + H2O + hydroxyl in the intracellular. MNXR62621_i, no gene assigned.
- H(+) + 8-oxo-GTP <=> GTP + hydroxyl in the intracellular. MNXR62371_i, no gene assigned.
- H(+) + 8-oxo-dGTP <=> dGTP(3-) + hydroxyl in the intracellular. MNXR62372_i, no gene assigned.
- H(+) + butanal + H2O + flavin mononucleotide + HSO(3)(-) <=> FMNH2 + dioxygen + butane-1-sulfonate in the intracellular. MNXR55407_i (EC 1.14.14.5), encoded by MetaCyc_GIA0_880_MONOMER.
- H(+) + H2O + glycolaldehyde + flavin mononucleotide + HSO(3)(-) <=> 2-hydroxyethane-1-sulfonate + FMNH2 + dioxygen in the intracellular. MNXR55404_i (EC 1.14.14.5), encoded by MetaCyc_GIA0_880_MONOMER.
- H2O + uroporphyrinogen III(8-) <=> hydroxymethylbilane in the intracellular. MNXR32575_i (EC 4.2.1.75), encoded by MetaCyc_GIA0_3723_MONOMER.
- 4 H(+) + H2O + 4 porphobilinogen(1-) <=> 4 H(+) + 4 NH4(+) + hydroxymethylbilane in the intracellular. MNXR37222_i (EC 2.5.1.61), encoded by MetaCyc_GIA0_3724_MONOMER.
- 7 H(+) + nitrite + 6 a reduced cytochrome c552 <=> 6 an oxidized cytochrome c552 + NH4(+) + 2 H2O in the intracellular. MNXR24220_i (EC 1.7.2.2), encoded by MetaCyc_GIA0_3262_MONOMER or MetaCyc_GIA0_3263_MONOMER or MetaCyc_GIA0_4042_MONOMER or MetaCyc_GIA0_4043_MONOMER or MetaCyc_GIA0_4044_MONOMER or MetaCyc_GIA0_4045_MONOMER or MetaCyc_GIA0_4046_MONOMER or MetaCyc_GIA0_4047_MONOMER.
- pyrazinecarboxamide + H2O <=> pyrazine-2-carboxylate + NH4(+) in the intracellular. MNXR57681_i (EC 3.5.1.-, 3.5.1.19), encoded by MetaCyc_GIA0_1659_MONOMER.
- H(+) + NH4(+) <=> NH4(+) in the intracellular. MNXR24226_i, no gene assigned.
- diphosphate(3-) + RNA <=> RNA + ribonucleoside triphosphate in the intracellular. MNXR14612_i (EC 2.7.7.48, 2.7.7.6), encoded by MetaCyc_GIA0_3190_MONOMER or MetaCyc_GIA0_3935_MONOMER or MetaCyc_GIA0_3936_MONOMER or MetaCyc_GIA0_3611_MONOMER.
- RNA + H2O <=> a 3' phosphooligonucleotide + nucleoside 3'-phosphate in the intracellular. MNXR61660_i (EC 3.1.27.1, 3.1.27.5), encoded by MetaCyc_GIA0_560_MONOMER or MetaCyc_GIA0_1543_MONOMER or MetaCyc_GIA0_3133_MONOMER.
- H2O + a nucleoside 2',3'-cyclic phosphate <=> H(+) + nucleoside 3'-phosphate in the intracellular. Nucleoside-2',3'-cyclic-phosphate 3'-nucleotidohydrolase (EC 3.1.4.16), encoded by MetaCyc_GIA0_4209_MONOMER.
- RNA + ribonucleoside diphosphate <=> RNA + phosphate in the intracellular. MNXR17217_i (EC 2.7.7.56, 2.7.7.8), encoded by MetaCyc_GIA0_3059_MONOMER or MetaCyc_GIA0_2960_MONOMER or MetaCyc_GIA0_3550_MONOMER.
- H(+) + ATP + ribonucleoside diphosphate <=> ribonucleoside triphosphate + ADP in the intracellular. ATP:nucleoside-diphosphate phosphotransferase (EC 2.7.4.6), encoded by MetaCyc_GIA0_2408_MONOMER.
- H2O + ribonucleoside triphosphate <=> 2 H(+) + ribonucleoside diphosphate + phosphate in the intracellular. NTP phosphohydrolase (EC 3.6.1.15, 3.6.4.13), encoded by MetaCyc_GIA0_4338_MONOMER.
- thioredoxin + ribonucleoside diphosphate <=> thioredoxin disulfide + H2O + 2'-deoxyribonucleoside diphosphate in the intracellular. 2'-Deoxyribonucleoside diphosphate:oxidized-thioredoxin 2'-oxidoreductase (EC 1.17.4.1), encoded by MetaCyc_GIA0_2154_MONOMER or MetaCyc_GIA0_2155_MONOMER or MetaCyc_GIA0_2522_MONOMER or MetaCyc_GIA0_2523_MONOMER.
- thioredoxin + biotinate sulfoxide <=> thioredoxin disulfide + H2O + biotin in the intracellular. MNXR63936_i (EC 1.-.-.-), encoded by MetaCyc_GIA0_1762_MONOMER or MetaCyc_GIA0_3457_MONOMER.
- a biotinylated [BCCP monomer] + diphosphate(3-) + AMP <=> a [biotin-carboxyl-carrier protein monomer] + ATP + biotin in the intracellular. MNXR20176_i (EC 6.3.4.15), encoded by MetaCyc_GIA0_3922_MONOMER.
- thioredoxin <=> thioredoxin disulfide + 2 e(-) in the intracellular. MNXR64198_i, no gene assigned.
- thioredoxin + a protein-L-methionine-(S)-S-oxide <=> thioredoxin disulfide + H2O + L-methionine zwitterion in the intracellular. MNXR63596_i (EC 1.8.4.11), encoded by MetaCyc_GIA0_4214_MONOMER.
- thioredoxin + a protein-L-methionine-(R)-S-oxide <=> thioredoxin disulfide + H2O + L-methionine zwitterion in the intracellular. MNXR61474_i (EC 1.8.4.12), encoded by MetaCyc_GIA0_4214_MONOMER.
- H(+) + thioredoxin disulfide + HSO(3)(-) + hydrogen sulfide <=> thioredoxin + trioxidosulfanidosulfate(1-) in the intracellular. MNXR63944_i (EC 2.8.1.-), encoded by MetaCyc_GIA0_1648_MONOMER.
- ribonucleoside diphosphate + an uncharged tRNA <=> a tRNA precursor with a short 3' extension + phosphate in the intracellular. MNXR38000_i (EC 2.7.7.56), encoded by MetaCyc_GIA0_2960_MONOMER or MetaCyc_GIA0_3550_MONOMER.
- a tRNA precursor with a short 3' extension <=> an uncharged tRNA + a nucleoside monophosphate in the intracellular. MNXR38002_i (EC 3.1.13.5), encoded by MetaCyc_GIA0_1690_MONOMER.
- a tRNA precursor with a 5' extension <=> a single-stranded RNA + an uncharged tRNA in the intracellular. MNXR24308_i (EC 3.1.26.5), encoded by MetaCyc_GIA0_1543_MONOMER or MetaCyc_GIA0_3133_MONOMER.
- 5S rRNA + 2 a single-stranded RNA <=> 9S rRNA in the intracellular. MNXR24322_i (EC 3.1.26.12), encoded by MetaCyc_GIA0_1009_MONOMER or MetaCyc_GIA0_1543_MONOMER or MetaCyc_GIA0_3133_MONOMER.
- RNase E degradation substrate mRNA <=> a single-stranded RNA in the intracellular. MNXR19661_i (EC 3.1.26.12), encoded by MetaCyc_GIA0_1009_MONOMER or MetaCyc_GIA0_1543_MONOMER or MetaCyc_GIA0_3133_MONOMER.
- RNase G degradation substrate mRNA <=> 2 a single-stranded RNA in the intracellular. MNXR24323_i (EC 3.1.26.12), encoded by MetaCyc_GIA0_1009_MONOMER or MetaCyc_GIA0_1543_MONOMER or MetaCyc_GIA0_3133_MONOMER.
- RNase III mRNA processing substrate <=> RNase III processing product mRNA + 2 a single-stranded RNA in the intracellular. MNXR19663_i (EC 3.1.26.3), encoded by MetaCyc_GIA0_1543_MONOMER or MetaCyc_GIA0_2452_MONOMER or MetaCyc_GIA0_3133_MONOMER.
- RNase E mRNA processing substrate <=> RNase E processing product mRNA + a single-stranded RNA in the intracellular. MNXR24321_i (EC 3.1.26.12), encoded by MetaCyc_GIA0_1009_MONOMER or MetaCyc_GIA0_1543_MONOMER or MetaCyc_GIA0_3133_MONOMER.
- a tRNA precursor with a 5' extension and a short 3' extension <=> a single-stranded RNA + a tRNA precursor with a short 3' extension in the intracellular. MNXR19665_i (EC 3.1.26.5), encoded by MetaCyc_GIA0_1543_MONOMER or MetaCyc_GIA0_3133_MONOMER or MetaCyc_GIA0_3620_MONOMER.
- a tRNA precursor with a 5' extension and a long 3' trailer <=> a tRNA precursor with a 5' extension and a short 3' extension + a nucleoside monophosphate in the intracellular. MNXR37998_i (EC 3.1.13.1), encoded by MetaCyc_GIA0_1298_MONOMER or MetaCyc_GIA0_1543_MONOMER or MetaCyc_GIA0_3133_MONOMER.
- a polycistronic tRNA precursor <=> a tRNA precursor with a 5' extension and a short 3' extension + a polycistronic tRNA precursor in the intracellular. MNXR24313_i (EC 3.1.26.12), encoded by MetaCyc_GIA0_1009_MONOMER or MetaCyc_GIA0_1543_MONOMER or MetaCyc_GIA0_3133_MONOMER.
- a tRNA precursor with a 5' extension and a short 3' extension <=> a tRNA precursor with a 5' extension + a nucleoside monophosphate in the intracellular. MNXR38001_i (EC 3.1.13.5), encoded by MetaCyc_GIA0_1690_MONOMER.
- ribonucleoside diphosphate + a tRNA precursor with a 5' extension <=> a tRNA precursor with a 5' extension and a short 3' extension + phosphate in the intracellular. MNXR37999_i (EC 2.7.7.56), encoded by MetaCyc_GIA0_2960_MONOMER or MetaCyc_GIA0_3550_MONOMER.
- a tRNA precursor with a 5' extension and a long 3' trailer <=> a tRNA precursor with a 5' extension + a nucleoside monophosphate in the intracellular. MNXR37944_i (EC 3.1.13.1), encoded by MetaCyc_GIA0_1298_MONOMER.
- a nucleoside monophosphate <=> RNase II degradation substrate mRNA in the intracellular. MNXR36848_i (EC 3.1.13.1), encoded by MetaCyc_GIA0_1298_MONOMER or MetaCyc_GIA0_1543_MONOMER or MetaCyc_GIA0_3133_MONOMER.
- DNA <=> a nucleoside monophosphate in the intracellular. MNXR37948_i (EC 3.1.11.-), encoded by MetaCyc_GIA0_231_MONOMER or MetaCyc_GIA0_243_MONOMER.
- H2O + a RNA-DNA hybrid <=> DNA + a nucleoside monophosphate in the intracellular. MNXR61655_i (EC 3.1.26.4), encoded by MetaCyc_GIA0_198_MONOMER or MetaCyc_GIA0_230_MONOMER.
- H2O + single-stranded DNA <=> a single-stranded oligodeoxyribonucleotide + a nucleoside monophosphate in the intracellular. MNXR61637_i (EC 3.1.11.6), encoded by MetaCyc_GIA0_390_MONOMER or MetaCyc_GIA0_2396_MONOMER.
- RNase R degradation substrate RNA: + H2O <=> a nucleoside monophosphate + a diribonucleotide: in the intracellular. RXN0-7023, encoded by MetaCyc_GIA0_4167_MONOMER.
- H2O + oligonucleotide <=> a nucleoside monophosphate in the intracellular. MNXR61639_i (EC 3.1.13.3), encoded by MetaCyc_GIA0_4150_MONOMER.
- H2O + oligonucleotide <=> a nucleoside monophosphate + oligonucleotide in the intracellular. MNXR61670_i (EC 3.1.4.1), encoded by MetaCyc_GIA0_1940_MONOMER.
- H2O + DNA <=> DNA + a nucleoside monophosphate in the intracellular. MNXR61634_i (EC 3.1.11.1), encoded by MetaCyc_GIA0_1940_MONOMER.
- a nucleoside monophosphate + polynucleotide <=> a tRNA precursor in the intracellular. MNXR61640_i (EC 3.1.13.5), encoded by MetaCyc_GIA0_1690_MONOMER.
- DNA <=> DNA + a nucleoside monophosphate in the intracellular. MNXR36846_i (EC 3.1.11.2), encoded by MetaCyc_GIA0_1640_MONOMER.
- a nucleoside monophosphate <=> mutated tRNA in the intracellular. MNXR38004_i (EC 3.1.13.1), encoded by MetaCyc_GIA0_1298_MONOMER.
- DNA + an alkylated nucleobase <=> an alkylated DNA + H2O in the intracellular. MNXR61738_i (EC 3.2.2.21), encoded by MetaCyc_GIA0_1995_MONOMER.
- 2'-deoxyribonucleoside triphosphate + DNA <=> diphosphate(3-) + DNA in the intracellular. Deoxynucleoside triphosphate:DNA deoxynucleotidyltransferase (EC 2.7.7.31, 2.7.7.49, 2.7.7.7), encoded by MetaCyc_GIA0_65_MONOMER or MetaCyc_GIA0_199_MONOMER or MetaCyc_GIA0_243_MONOMER or MetaCyc_GIA0_589_MONOMER or MetaCyc_GIA0_1730_MONOMER or MetaCyc_GIA0_3616_MONOMER or MetaCyc_GIA0_3801_MONOMER or MetaCyc_GIA0_1179_MONOMER.
- DNA + 2,6-diamino-5-formamido-4-hydroxypyrimidine <=> a DNA containing ring-opened 7-methylguanine + H2O in the intracellular. MNXR36914_i (EC 3.2.2.23), encoded by MetaCyc_GIA0_3542_MONOMER.
- H2O + dATP <=> H(+) + diphosphate(3-) + dAMP in the intracellular. MNXR3900_i (EC 3.6.1.-), encoded by MetaCyc_GIA0_1755_MONOMER.
- diphosphate(3-) + (Z)-15-tetracosenoyl-CoA + AMP <=> CoA + ATP + nervonate in the intracellular. MNXR55353_i (EC 6.2.1.3), encoded by MetaCyc_GIA0_1691_MONOMER.
- diphosphate(3-) + AMP + eicosapentaenoyl-CoA <=> CoA + all-cis-5,8,11,14,17-icosapentaenoate + ATP in the intracellular. MNXR62726_i (EC 6.2.1.3), encoded by MetaCyc_GIA0_1691_MONOMER.
- diphosphate(3-) + AMP + oleoyl-CoA(4-) <=> CoA + ATP + oleate in the intracellular. MNXR2010_i (EC 6.2.1.3), encoded by MetaCyc_GIA0_1691_MONOMER.
- diphosphate(3-) + AMP + acyl-CoA <=> CoA + ATP + oleate in the intracellular. MNXR22988_i (EC 6.2.1.3), encoded by MetaCyc_GIA0_1691_MONOMER.
- 2 H(+) + 3-oxocholest-4-en-26-oate + CoA + ATP <=> diphosphate(3-) + AMP + 3-oxocholest-4-en-26-oyl-CoA in the intracellular. MNXR62670_i (EC 6.2.1.3), encoded by MetaCyc_GIA0_1691_MONOMER.
- diphosphate(3-) + AMP + α-linolenoyl-CoA <=> CoA + ATP + alpha-linolenate in the intracellular. MNXR55347_i (EC 6.2.1.3), encoded by MetaCyc_GIA0_1691_MONOMER.
- diphosphate(3-) + AMP + a 3-methyl-branched 2,3,4-saturated fatty acyl-CoA <=> CoA + ATP + a 3-methyl-branched 2,3,4-saturated fatty acid in the intracellular. MNXR64141_i (EC 6.2.1.-), encoded by MetaCyc_GIA0_1691_MONOMER.
- diphosphate(3-) + AMP + 3-[(3aS,4S,7aS)-7a-methyl-1,5-dioxo-octahydro-1H-inden-4-yl]propanoyl-CoA <=> CoA + ATP + 9,17-dioxo-1,2,3,4,10,19-hexanorandrostan-5-oate in the intracellular. MNXR22341_i (EC 6.2.1.3), encoded by MetaCyc_GIA0_1691_MONOMER.
- a 2-methyl branched 2,3,4-saturated fatty acid: + CoA + ATP <=> a 2-methyl branched 2,3,4-saturated fatty acyl-CoA: + diphosphate(3-) + AMP in the intracellular. RXN66-483, encoded by MetaCyc_GIA0_1691_MONOMER.
- diphosphate(3-) + AMP + linoleoyl-CoA(4-) <=> CoA + linoleate + ATP in the intracellular. MNXR2015_i (EC 6.2.1.3), encoded by MetaCyc_GIA0_1691_MONOMER.
- pristanate + CoA + ATP <=> pristanoyl-CoA + diphosphate(3-) + AMP in the intracellular. RXN66-484, no gene assigned.
- phytenate: C20H37O2 + ATP + CoA <=> phytenoyl-CoA: C41H68N7O17P3S + AMP + diphosphate(3-) in the intracellular. RXN66-480, encoded by MetaCyc_GIA0_1691_MONOMER.
- caprate + CoA + ATP <=> diphosphate(3-) + AMP + decanoyl-CoA in the intracellular. MNXR1994_i (EC 6.2.1.3), no gene assigned.
- diphosphate(3-) + AMP + a (R)-2-hydroxy straight chain 2,3,4-saturated fatty acyl CoA <=> CoA + ATP + a (R)-2-hydroxy straight chain 2,3,4-saturated fatty acid in the intracellular. MNXR64146_i (EC 6.2.1.-), no gene assigned.
- selenophosphate + O-phospho-L-seryl-tRNA(Sec) <=> diphosphate(3-) + H2O + L-selenocysteinyl-tRNA(Sec) in the intracellular. MNXR62135_i (EC 2.9.1.2), encoded by MetaCyc_GIA0_3498_MONOMER.
- H(+) + diphosphate(3-) + GTP <=> H(+) + guanosine 3'-diphosphate 5'-triphosphate + H2O in the intracellular. MNXR63945_i (EC 3.1.7.2), no gene assigned.
- a polycistronic tRNA precursor <=> a polycistronic tRNA precursor + a tRNA precursor with a 5' extension and a long 3' trailer in the intracellular. MNXR24306_i (EC 3.1.26.12), encoded by MetaCyc_GIA0_1009_MONOMER or MetaCyc_GIA0_1543_MONOMER or MetaCyc_GIA0_3133_MONOMER.
- Ubiquinone-8 + sn-glycerol 3-phosphate(2-) <=> ubiquinol-8 + glycerone phosphate in the intracellular. MNXR55516_i (EC 1.1.5.3, 1.1.99.5), encoded by MetaCyc_GIA0_2160_MONOMER or MetaCyc_GIA0_2161_MONOMER or MetaCyc_GIA0_2162_MONOMER or MetaCyc_GIA0_3315_MONOMER or MetaCyc_GIA0_3515_MONOMER.
- glycerone phosphate + an electron-transfer-related quinol <=> an electron-transfer-related quinone + sn-glycerol 3-phosphate(2-) in the intracellular. MNXR49865_i (EC 1.1.5.3), encoded by MetaCyc_GIA0_2160_MONOMER or MetaCyc_GIA0_2161_MONOMER or MetaCyc_GIA0_2162_MONOMER or MetaCyc_GIA0_3315_MONOMER or MetaCyc_GIA0_3515_MONOMER.
- glycerophosphoglycerol + H2O <=> alditol + sn-glycerol 3-phosphate(2-) + H(+) in the intracellular. RXN-14073, encoded by MetaCyc_GIA0_2158_MONOMER or MetaCyc_GIA0_3336_MONOMER.
- sn-glycerol 1-phosphate(2-) + a diacylglycerol prolipoprotein <=> a prolipoprotein + sn-glycerol 3-phosphate(2-) in the intracellular. MNXR63856_i, encoded by MetaCyc_GIA0_2701_MONOMER.
- a prolipoprotein + H2O <=> a cleaved lipoprotein signal peptide + lipoprotein in the intracellular. MNXR61799_i (EC 3.4.23.36), encoded by MetaCyc_GIA0_28_MONOMER or MetaCyc_GIA0_3230_MONOMER.
- an MDO-6-(glycerophospho)-D-glucose + 1,2-diacyl-sn-glycerol <=> an MDO-O-glucose + sn-glycerol 3-phosphate(2-) in the intracellular. MNXR62064_i (EC 2.7.8.20), encoded by MetaCyc_GIA0_4396_MONOMER.
- hexadecanedioyl-CoA: C37H60N7O19P3S + sn-glycerol 3-phosphate(2-) <=> CoA + 1-C16:0-DCA-2-LPA: C19H35O9P in the intracellular. RXN-13805, encoded by MetaCyc_GIA0_3995_MONOMER.
- L-proline + a peptide <=> a L-prolyl peptide + H2O in the intracellular. MNXR61747_i (EC 3.4.11.5), encoded by MetaCyc_GIA0_2761_MONOMER.
- H(+) + thiamine(1+) monophosphate(2-) + ADP <=> ATP + thiamine(1+) in the intracellular. MNXR5103_i (EC 2.7.1.89), no gene assigned.
- an oxidized nitroaromatic compound + NADPH <=> a reduced nitroaromatic compound + NADP(+) in the intracellular. MNXR20718_i (EC 1.-.-.-), encoded by MetaCyc_GIA0_517_MONOMER or MetaCyc_GIA0_799_MONOMER.
- NADH(2-) + Ox-Hybrid-Cluster-Proteins <=> Red-Hybrid-Cluster-Proteins + NAD(+) in the intracellular. MNXR24159_i (EC 1.-.-.-), encoded by MetaCyc_GIA0_820_MONOMER.
- H(+) + NADH(2-) + 3-methylthiopropanal <=> 3-methylthiopropanol + NAD(+) in the intracellular. MNXR22914_i (EC 1.1.1.1), encoded by MetaCyc_GIA0_335_MONOMER or MetaCyc_GIA0_630_MONOMER or MetaCyc_GIA0_662_MONOMER or MetaCyc_GIA0_1421_MONOMER or MetaCyc_GIA0_1667_MONOMER or MetaCyc_GIA0_1672_MONOMER or MetaCyc_GIA0_3496_MONOMER.
- phytol + NAD(+) <=> phytenal: C20H38O + NADH(2-) + H(+) in the intracellular. RXN66-478, encoded by MetaCyc_GIA0_335_MONOMER or MetaCyc_GIA0_630_MONOMER or MetaCyc_GIA0_662_MONOMER or MetaCyc_GIA0_1421_MONOMER or MetaCyc_GIA0_1667_MONOMER or MetaCyc_GIA0_1672_MONOMER or MetaCyc_GIA0_3496_MONOMER.
- NADH(2-) + H2O <=> (6S)-6beta-hydroxy-1,4,5,6-tetrahydronicotinamide adenine dinucleotide in the intracellular. MNXR22348_i, no gene assigned.
- NADH(2-) + H2O <=> (6R)-6beta-hydroxy-1,4,5,6-tetrahydronicotinamide adenine dinucleotide in the intracellular. MNXR22349_i, no gene assigned.
- H(+) + NADH(2-) + ketone <=> a secondary alcohol + NAD(+) in the intracellular. Secondary_alcohol:NAD+ oxidoreductase (EC 1.1.1.1, 1.1.1.-), encoded by MetaCyc_GIA0_335_MONOMER or MetaCyc_GIA0_630_MONOMER or MetaCyc_GIA0_662_MONOMER or MetaCyc_GIA0_1421_MONOMER or MetaCyc_GIA0_1667_MONOMER or MetaCyc_GIA0_1672_MONOMER or MetaCyc_GIA0_3496_MONOMER.
- H(+) + NADH(2-) + 3-methoxy-4-hydroxyphenylglycolaldehyde <=> 3-methoxy-4-hydroxyphenylglycol + NAD(+) in the intracellular. MNXR21100_i (EC 1.1.1.1), encoded by MetaCyc_GIA0_335_MONOMER or MetaCyc_GIA0_630_MONOMER or MetaCyc_GIA0_662_MONOMER or MetaCyc_GIA0_1421_MONOMER or MetaCyc_GIA0_1667_MONOMER or MetaCyc_GIA0_1672_MONOMER or MetaCyc_GIA0_3496_MONOMER.
- H(+) + NADH(2-) + 3-methylbutanal <=> isoamylol + NAD(+) in the intracellular. 3-Methylbutanol:NAD(P) oxidoreductase (EC 1.1.1.1, 1.1.1.265), encoded by MetaCyc_GIA0_335_MONOMER or MetaCyc_GIA0_630_MONOMER or MetaCyc_GIA0_662_MONOMER or MetaCyc_GIA0_1421_MONOMER or MetaCyc_GIA0_1667_MONOMER or MetaCyc_GIA0_1672_MONOMER or MetaCyc_GIA0_3496_MONOMER.
- H(+) + NADH(2-) + 3-indoleglycolaldehyde <=> NAD(+) + indole-3-glycol in the intracellular. MNXR22689_i (EC 1.1.1.1), encoded by MetaCyc_GIA0_335_MONOMER or MetaCyc_GIA0_630_MONOMER or MetaCyc_GIA0_662_MONOMER or MetaCyc_GIA0_1421_MONOMER or MetaCyc_GIA0_1667_MONOMER or MetaCyc_GIA0_1672_MONOMER or MetaCyc_GIA0_3496_MONOMER.
- H2O + a O-sialoglycoprotein <=> a peptide in the intracellular. MNXR61809_i (EC 3.4.24.57), encoded by MetaCyc_GIA0_2968_MONOMER.
- protein polypeptide chain <=> a peptide + L-argininium(1+) in the intracellular. MNXR63864_i (EC 3.4.11.-), encoded by MetaCyc_GIA0_2604_MONOMER.
- H(+) + CoA + N(2)-(3-carboxylatopropionyl)-L-arginine(1-) <=> L-argininium(1+) + succinyl-CoA in the intracellular. MNXR61879_i (EC 2.3.1.109), encoded by MetaCyc_GIA0_1638_MONOMER.
- H(+) + CoA + succinate(2-) + GTP <=> GDP(2-) + phosphate + succinyl-CoA in the intracellular. MNXR64188_i (EC 6.2.1.4), encoded by MetaCyc_GIA0_676_MONOMER or MetaCyc_GIA0_677_MONOMER or MetaCyc_GIA0_4017_MONOMER or MetaCyc_GIA0_4018_MONOMER.
- ADP + phosphate + succinyl-CoA <=> CoA + succinate(2-) + ATP in the intracellular. MNXR64187_i (EC 6.2.1.5), encoded by MetaCyc_GIA0_676_MONOMER or MetaCyc_GIA0_677_MONOMER or MetaCyc_GIA0_4017_MONOMER or MetaCyc_GIA0_4018_MONOMER.
- succinate(2-) + oxalyl-CoA(5-) <=> oxalate(2-) + succinyl-CoA in the intracellular. MNXR62056_i (EC 2.8.3.2), no gene assigned.
- CoA + O-succinyl-L-homoserinate(1-) <=> L-homoserine zwitterion + succinyl-CoA in the intracellular. MNXR61980_i (EC 2.3.1.46), encoded by MetaCyc_GIA0_3961_MONOMER.
- H(+) + N(2)-succinyl-L-ornithinate(1-) + CoA <=> L-ornithinium(1+) + succinyl-CoA in the intracellular. MNXR63343_i (EC 2.3.1.109), encoded by MetaCyc_GIA0_1638_MONOMER.
- H(+) + guanosine 3',5'-bis(diphosphate) + AMP <=> ATP + GDP(2-) in the intracellular. MNXR55552_i (EC 2.7.6.5), encoded by MetaCyc_GIA0_2630_MONOMER.
- H2O + dGDP + an oxidized NrdH glutaredoxin-like protein <=> GDP(2-) + a reduced NrdH glutaredoxin-like protein in the intracellular. MNXR63988_i (EC 1.17.4.-), encoded by MetaCyc_GIA0_2154_MONOMER or MetaCyc_GIA0_2155_MONOMER or MetaCyc_GIA0_2522_MONOMER or MetaCyc_GIA0_2523_MONOMER.
- H2O + dADP + an oxidized NrdH glutaredoxin-like protein <=> ADP + a reduced NrdH glutaredoxin-like protein in the intracellular. MNXR63987_i (EC 1.17.4.-), encoded by MetaCyc_GIA0_2154_MONOMER or MetaCyc_GIA0_2155_MONOMER or MetaCyc_GIA0_2522_MONOMER or MetaCyc_GIA0_2523_MONOMER.
- CDP + an oxidized NrdH glutaredoxin-like protein <=> H2O + dCDP + a reduced NrdH glutaredoxin-like protein in the intracellular. MNXR62119_i (EC 1.17.4.-), encoded by MetaCyc_GIA0_2154_MONOMER or MetaCyc_GIA0_2155_MONOMER or MetaCyc_GIA0_2522_MONOMER or MetaCyc_GIA0_2523_MONOMER.
- UDP + a reduced NrdH glutaredoxin-like protein <=> H2O + dUDP + an oxidized NrdH glutaredoxin-like protein in the intracellular. MNXR63986_i (EC 1.17.4.-), encoded by MetaCyc_GIA0_2154_MONOMER or MetaCyc_GIA0_2155_MONOMER or MetaCyc_GIA0_2522_MONOMER or MetaCyc_GIA0_2523_MONOMER.
- GDP(2-) + ADP <=> GTP + AMP in the intracellular. RXN-14074, encoded by MetaCyc_GIA0_2408_MONOMER.